AGORA2 Escherichia coli KTE27: Taurine and hypotaurine metabolism
Organism: Escherichia coli KTE27
3 reactions and 9 genes.

1. 3-Sulfoalanine Carboxy-Lyase, EC 4.1.1.15, 4.1.1.29
   L-cysteate(1-) + H+ -> CO2 + Taurine  (cytosol)
   Genes: WP_000671170.1 or WEM_RS16155 or WP_001295380.1 or WP_001557910.1

2. L-arginine:taurine amidinotransferase
   L-arginine + Taurine <-> Ornithine + Taurocyamine  (cytosol)
   Genes: WEM_RS23655 or WEM_RS08215 or WEM_RS19665 or WEM_RS00170

3. Hypotaurine:NAD+ Oxidoreductase
   H2O + Hypotaurine + NAD+ <-> H+ + NADH + Taurine  (cytosol)
   Genes: WP_000160799.1

Genes: WP_000671170.1, WEM_RS16155, WP_001295380.1, WP_001557910.1, WEM_RS23655, WEM_RS08215, WEM_RS19665, WEM_RS00170, WP_000160799.1